Glycerophospholipid metabolism in Streptomyces coelicolor A3(2)
Subsystem of sco_target_model_sco (kaist-sbml/gem), a genome-scale metabolic model of Streptomyces coelicolor A3(2). It holds 5 reactions and 10 genes.

- H2O + phosphatidylcholine ⇌ choline phosphate + 1,2-diacyl-sn-glycerol + H+ in the cytoplasm. Phosphatidylcholine cholinephosphohydrolase, encoded by SCO6691.
- 1,2-diacyl-sn-glycerol + H+ + phosphoethanolamine ⇌ phosphatidylethanolamine zwitterion + H2O in the cytoplasm. Phosphatidylethanolamine ethanolaminephosphohydrolase, encoded by SCO6691.
- 1-Acyl-sn-glycero-3-phosphoethanolamine + Fatty ⇌ phosphatidylethanolamine zwitterion + H2O in the cytoplasm. phosphatidylethanolamine 2-acylhydrolase, encoded by SCO4356 or SCO6774 or SCO3078 or SCO1253 or SCO2892 or SCO2392 or SCO1881 or SCO7513 or SCO0431.
- H+ + 1,2-diacyl-sn-glycerol + Glycerol 3-phosphate ⇌ H2O + a phosphatidylglycerol in the cytoplasm. Phosphatidylglycerol cholinephosphohydrolase, encoded by SCO6691.
- H2O + phosphatidylcholine ⇌ H+ + Fatty + 1-Acyl-sn-glycero-3-phosphocholine in the cytoplasm. phosphatidylcholine 2-acylhydrolase, encoded by SCO4356 or SCO6774 or SCO3078 or SCO1253 or SCO2892 or SCO2392 or SCO1881 or SCO7513 or SCO0431.

Genes: SCO6691, SCO4356, SCO6774, SCO3078, SCO1253, SCO2892, SCO2392, SCO1881, SCO7513, SCO0431